One subsystem of ASYN (opencobra/COBRA.papers), a genome-scale metabolic model of Homo sapiens: 670 reactions and 221 genes (part 1 of 4).

reaction | equation | compartment | EC | gene rule | PMID
4-Methylpentanal Transport | 4-Methylpentanal [cytosol] <=> 4-Methylpentanal [extracellular space] | several | - | - | 8428987
5-Methyltetrahydrofolate Transport via Anion Exchange | Water [cytosol] + 5-Methyltetrahydrofolate [extracellular space] <=> Water [extracellular space] + 5-Methyltetrahydrofolate [cytosol] | several | - | SLC19A1 or SLC19A1 | 11375437, 14770311
5-Methyltetrahydrofolate Transport via Anion Antiport | 5-Methyltetrahydrofolate [extracellular space] + Hydroxide Ion [cytosol] <=> 5-Methyltetrahydrofolate [cytosol] + Hydroxide Ion [extracellular space] | several | - | - | -
Folate Transport via Anion Antiport | Folate [extracellular space] + Hydroxide Ion [cytosol] <=> Folate [cytosol] + Hydroxide Ion [extracellular space] | several | - | - | -
Folate Transport via Anion Antiport | Water [cytosol] + Folate [extracellular space] <=> Water [extracellular space] + Folate [cytosol] | several | - | SLC19A1 or SLC19A1 | 11375437, 14770311
Folate Transport by ABCa11 | Water [cytosol] + Adenosine Triphosphate [cytosol] + Folate [cytosol] => Proton [cytosol] + Adenosine Diphosphate [cytosol] + Orthophosphate [cytosol] + Folate [extracellular space] | several | - | ABCC11 or ABCC1 or ABCC2 or ABCB4 or ABCC4 or ABCC5 or ABCG2 | -
Folate Transport by OATP | Bicarbonate [cytosol] + Folate [extracellular space] <=> Bicarbonate [extracellular space] + Folate [cytosol] | several | - | SLCO1B1 or SLCO1A2 | -
Bicarbonate Transport (Na/Hco3 1:2 Symport) | 2 Bicarbonate [extracellular space] + Sodium [extracellular space] <=> 2 Bicarbonate [cytosol] + Sodium [cytosol] | several | - | SLC4A5 or SLC4A4 or SLC4A5 or SLC4A5 or SLC4A5 | 14722772
Cholate Transport via Bicarbonate Antiport | Bicarbonate [cytosol] + Cholate [extracellular space] <=> Bicarbonate [extracellular space] + Cholate [cytosol] | several | - | SLCO1A2 or SLCO1B1 | 12507753, 9007731, 9334206
Resistance-Nodulation-Cell Division (Rnd) Tcdb:2.A.60.1.14 | Bicarbonate [cytosol] + Cholate [extracellular space] + Reduced Glutathione [cytosol] <=> Bicarbonate [extracellular space] + Cholate [cytosol] + Reduced Glutathione [extracellular space] | several | - | SLCO1A2 | 11076394, 11076396, 14579113
Resistance-Nodulation-Cell Division (Rnd) Tcdb:2.A.60.1.14 | Bicarbonate [cytosol] + Reduced Glutathione [cytosol] + Glycocholate [extracellular space] <=> Bicarbonate [extracellular space] + Reduced Glutathione [extracellular space] + Glycocholate [cytosol] | several | - | SLCO1A2 | 11076394, 11076396, 14579113
Glycocholate Transport via Bicarbonate Antiport | Bicarbonate [cytosol] + Glycocholate [extracellular space] <=> Bicarbonate [extracellular space] + Glycocholate [cytosol] | several | - | SLCO1A2 or SLCO1B3 or SLCO1B1 | 12507753, 9007731, 9334206
Bile Acid Intracellular Transport | Glycocholate [extracellular space] <=> Glycocholate [cytosol] | several | - | - | -
Bicarbonate Transport (Cl-/Hco3- Exchange) | Bicarbonate [extracellular space] + Chloride [cytosol] <=> Bicarbonate [cytosol] + Chloride [extracellular space] | several | - | SLC4A2 or SLC4A9 or SLC4A1 or SLC4A3 or SLC4A3 | 11302728, 12027221, 14722772
Chloride Transport via Bicarbonate Antiport (2:1) | Bicarbonate [cytosol] + 2 Chloride [extracellular space] => Bicarbonate [extracellular space] + 2 Chloride [cytosol] | several | - | SLC26A6 or SLC26A6 or SLC26A6 | 12759755
Transport of Glycine   via Sodium And Chloride Symport (2:1:1), Reversible | 2 Sodium [extracellular space] + Glycine [extracellular space] + Chloride [extracellular space] <=> 2 Sodium [cytosol] + Glycine [cytosol] + Chloride [cytosol] | several | - | SLC6A9 or SLC6A9 | 12719981
K+-Cl- Symporter (NH4+) | Ammonium [extracellular space] + Chloride [extracellular space] <=> Ammonium [cytosol] + Chloride [cytosol] | several | - | SLC12A4 or SLC12A7 or SLC12A6 | 10187864, 10347194, 10600773, 121106695, 12657561, 8663127
Bicarbonate Transport (HCl/ (Hcl/NaHCO3 Exchange) | Proton [cytosol] + Bicarbonate [extracellular space] + Sodium [extracellular space] + Chloride [cytosol] <=> Proton [extracellular space] + Bicarbonate [cytosol] + Sodium [cytosol] + Chloride [extracellular space] | several | - | SLC4A8 or SLC4A10 | 14722772
Chloride Transport via Hydroxide Antiport (2:1) | Water [cytosol] + 2 Chloride [extracellular space] => Water [extracellular space] + 2 Chloride [cytosol] | several | - | SLC26A6 or SLC26A6 or SLC26A6 | 12759755
Na+-K+-Cl- Symport (NH4+) | Sodium [extracellular space] + Ammonium [extracellular space] + 2 Chloride [extracellular space] <=> Ammonium [cytosol] + Sodium [cytosol] + 2 Chloride [cytosol] | several | - | SLC12A1 or SLC12A2 | 10617769, 12657561, 12739168, 7629105, 8640224
Na+-K+-Cl- Symport | Sodium [extracellular space] + Potassium [extracellular space] + 2 Chloride [extracellular space] <=> Sodium [cytosol] + Potassium [cytosol] + 2 Chloride [cytosol] | several | - | SLC12A1 or SLC12A2 | 10617769, 12657561, 12739168, 7629105, 8640224
Sulfate Transport via Chloride Antiport (2:1) | Chloride [cytosol] + 2 Sulfate [extracellular space] => Chloride [extracellular space] + 2 Sulfate [cytosol] | several | - | SLC26A6 or SLC26A6 or SLC26A6 | 12759755
Chloride Transport via Oxalate Antiport (2:1) | 2 Chloride [extracellular space] + Oxalate [cytosol] => 2 Chloride [cytosol] + Oxalate [extracellular space] | several | - | SLC26A6 or SLC26A6 or SLC26A6 | 12759755
Glycine Reversible Transport via Sodium And Chloride Symport (3:1:1) | 3 Sodium [extracellular space] + Glycine [extracellular space] + Chloride [extracellular space] <=> 3 Sodium [cytosol] + Glycine [cytosol] + Chloride [cytosol] | several | - | SLC6A5 | 12719981
Transport of 3-Ureidopropionate | 2 Sodium [extracellular space] + Chloride [extracellular space] + N-Carbamoyl-Beta-Alaninate [extracellular space] <=> 2 Sodium [cytosol] + Chloride [cytosol] + N-Carbamoyl-Beta-Alaninate [cytosol] | several | - | - | -
Transport of 3-Ureidopropionate | N-Carbamoyl-Beta-Alaninate [extracellular space] <=> N-Carbamoyl-Beta-Alaninate [cytosol] | several | - | - | -
Chloride Transport by Cftr | Chloride [cytosol] <=> Chloride [extracellular space] | several | - | CFTR | -
Na+-Cl- Symport | Sodium [extracellular space] + Chloride [extracellular space] => Sodium [cytosol] + Chloride [cytosol] | several | - | SLC12A3 | 12739168, 8528245, 8670281, 8812482
GABA Transport by Bgt | Sodium [extracellular space] + 4-Aminobutanoate [extracellular space] + Chloride [extracellular space] <=> Sodium [cytosol] + 4-Aminobutanoate [cytosol] + Chloride [cytosol] | several | - | SLC6A12 | -
4-Aminobutyrate Reversible Transport in via Sodium Symport (1:2) | 2 Sodium [extracellular space] + 4-Aminobutanoate [extracellular space] <=> 2 Sodium [cytosol] + 4-Aminobutanoate [cytosol] | several | - | SLC6A1 or SLC6A11 or SLC6A13 or SLC6A12 | 12719981
Transport of 4-Aminobutyrate  via Proton Symport, Reversible | Proton [extracellular space] + 4-Aminobutanoate [extracellular space] <=> Proton [cytosol] + 4-Aminobutanoate [cytosol] | several | - | SLC36A1 | 11390972, 11959859
Neurotransmitter:Sodium Symporter (Nss) Tcdb:2.A.22.3.3 | Sodium [extracellular space] + Chloride [extracellular space] + Taurine [extracellular space] => Sodium [cytosol] + Chloride [cytosol] + Taurine [cytosol] | several | - | SLC6A6 | 12719981
Taurine Transport (Sodium Symport) (2:1) | 2 Sodium [extracellular space] + Taurine [extracellular space] <=> 2 Sodium [cytosol] + Taurine [cytosol] | several | - | SLC6A6 | 12719981
Secretion of Taurine | Taurine [cytosol] => Taurine [extracellular space] | several | - | - | 14992263
Transport of Taurine by Pat1 | Proton [extracellular space] + Taurine [extracellular space] => Proton [cytosol] + Taurine [cytosol] | several | - | SLC36A1 | 19074966, 18195088, 18400692, 15345686, 17123464
Transport of Beta Alanine by Beta Transport System | 2 Sodium [extracellular space] + Beta-Alanine [extracellular space] + Chloride [extracellular space] => 2 Sodium [cytosol] + Beta-Alanine [cytosol] + Chloride [cytosol] | several | - | SLC6A6 | 19074966, 2206910, 1324004, 16956961, 15166008, 18195088
Amino Acid Transporter Atb0+ Facilitated Diffusion | Beta-Alanine [cytosol] <=> Beta-Alanine [extracellular space] | several | - | - | 10721894, 11787643, 12269802, 12504794, 16955229, 17401668, 18599538, 3132542, 487087, 551321, 6418146, 7731061, 8010975, 8382624, 8654117, 8899554, 911815, 917262
Transport of Beta Alanine by Pat1 in Renal And Intestinal Cells | Proton [extracellular space] + Beta-Alanine [extracellular space] => Proton [cytosol] + Beta-Alanine [cytosol] | several | - | SLC36A1 | 17123464, 18400692, 15345686, 18195088
HMR 9602 | 3 Sodium [extracellular space] + Beta-Alanine [extracellular space] + 2 Chloride [extracellular space] => 3 Sodium [cytosol] + Beta-Alanine [cytosol] + 2 Chloride [cytosol] | several | - | SLC6A12 | -
Carnitine Transport by Atb0 | 2 Sodium [extracellular space] + Chloride [extracellular space] + L-Carnitine [extracellular space] => 2 Sodium [cytosol] + L-Carnitine [cytosol] + Chloride [cytosol] | several | - | SLC6A14 | -
L-Carnitine Reversible Transport | L-Carnitine [extracellular space] <=> L-Carnitine [cytosol] | several | - | SLC22A5 | 12827517, 12883891, 9933568
L-Carnitine Outward Transport (H+ Antiport) | Proton [extracellular space] + L-Carnitine [cytosol] => Proton [cytosol] + L-Carnitine [extracellular space] | several | - | SLC22A4 | 12883891
HMR_6534 | 2 Bicarbonate [cytosol] + Chloride [extracellular space] => 2 Bicarbonate [extracellular space] + Chloride [cytosol] | several | - | SLC26A8 or SLC26A7 or SLC26A2 or SLC26A9 | -
Prostaglandin Transport via Bicarbonate Antiport | Bicarbonate [cytosol] + Prostaglandin E2 [extracellular space] <=> Bicarbonate [extracellular space] + Prostaglandin E2 [cytosol] | several | - | SLCO4A1 or SLCO2A1 or SLCO3A1 or SLCO1A2 | 12507753, 8787677, 9334206
Taurocholate Transport via Bicarbonate Antiport | Bicarbonate [cytosol] + Taurocholic acid [extracellular space] <=> Bicarbonate [extracellular space] + Taurocholic acid [cytosol] | several | - | SLCO4A1 or SLCO1A2 or SLCO1B3 or SLCO1B1 | 12507753, 9007731, 9334206
T4 Transport via Bicarbonate Antiport | Bicarbonate [cytosol] + L-Thyroxine [extracellular space] <=> Bicarbonate [extracellular space] + L-Thyroxine [cytosol] | several | - | SLCO1C1 or SLCO1A2 or SLCO4A1 or SLCO1B1 | 12507753, 9007731, 9334206
T3 Transport via Bicarbonate Antiport | Bicarbonate [cytosol] + 3,3,5-Triiodo-L-Thyronine [extracellular space] <=> Bicarbonate [extracellular space] + 3,3,5-Triiodo-L-Thyronine [cytosol] | several | - | SLCO1B3 or SLCO4A1 or SLCO1B1 or SLCO1A2 or SLCO1C1 | 12507753, 9007731, 9334206
Resistance-Nodulation-Cell Division (Rnd) Tcdb:2.A.60.1.14 | Bicarbonate [cytosol] + Reduced Glutathione [cytosol] + Taurocholic acid [extracellular space] <=> Bicarbonate [extracellular space] + Reduced Glutathione [extracellular space] + Taurocholic acid [cytosol] | several | - | SLCO1A2 | 11076394, 11076396, 14579113
Resistance-Nodulation-Cell Division (Rnd) Tcdb:2.A.60.1.14 | Bicarbonate [cytosol] + Reduced Glutathione [cytosol] + Taurochenodeoxycholate [extracellular space] <=> Bicarbonate [extracellular space] + Reduced Glutathione [extracellular space] + Taurochenodeoxycholate [cytosol] | several | - | SLCO1A2 | 11076394, 11076396, 14579113
Resistance-Nodulation-Cell Division (Rnd) Tcdb:2.A.60.1.14 | Bicarbonate [cytosol] + Bilirubin [extracellular space] + Reduced Glutathione [cytosol] <=> Bicarbonate [extracellular space] + Bilirubin [cytosol] + Reduced Glutathione [extracellular space] | several | - | SLCO1A2 | 11076394, 11076396, 14579113
Resistance-Nodulation-Cell Division (Rnd) Tcdb:2.A.60.1.14 | Bicarbonate [cytosol] + Reduced Glutathione [cytosol] + L-Thyroxine [extracellular space] <=> Bicarbonate [extracellular space] + Reduced Glutathione [extracellular space] + L-Thyroxine [cytosol] | several | - | SLCO1A2 | 11076394, 11076396, 14579113
Resistance-Nodulation-Cell Division (Rnd) Tcdb:2.A.60.1.14 | Bicarbonate [cytosol] + Reduced Glutathione [cytosol] + 3,3,5-Triiodo-L-Thyronine [extracellular space] <=> Bicarbonate [extracellular space] + Reduced Glutathione [extracellular space] + 3,3,5-Triiodo-L-Thyronine [cytosol] | several | - | SLCO1A2 | 11076394, 11076396, 14579113
Resistance-Nodulation-Cell Division (Rnd) Tcdb:2.A.60.1.14 | Bicarbonate [cytosol] + Reduced Glutathione [cytosol] + Prostaglandin E2 [extracellular space] <=> Bicarbonate [extracellular space] + Prostaglandin E2 [cytosol] + Reduced Glutathione [extracellular space] | several | - | SLCO1A2 | 11076394, 11076396, 14579113
Resistance-Nodulation-Cell Division (Rnd) Tcdb:2.A.60.1.14 | Bicarbonate [cytosol] + Reduced Glutathione [cytosol] + Histamine [extracellular space] <=> Bicarbonate [extracellular space] + Reduced Glutathione [extracellular space] + Histamine [cytosol] | several | - | SLCO1A2 | 14579113
Resistance-Nodulation-Cell Division (Rnd) Tcdb:2.A.60.1.14 | Bicarbonate [cytosol] + Reduced Glutathione [cytosol] + Norepinephrine [extracellular space] <=> Bicarbonate [extracellular space] + Norepinephrine [cytosol] + Reduced Glutathione [extracellular space] | several | - | SLCO1A2 | 14579113
Resistance-Nodulation-Cell Division (Rnd) Tcdb:2.A.60.1.14 | Bicarbonate [cytosol] + Reduced Glutathione [cytosol] + Serotonin [extracellular space] <=> Bicarbonate [extracellular space] + Serotonin [cytosol] + Reduced Glutathione [extracellular space] | several | - | SLCO1A2 | 14579113
Resistance-Nodulation-Cell Division (Rnd) Tcdb:2.A.60.1.14 | Bicarbonate [cytosol] + Acetylcholine [extracellular space] + Reduced Glutathione [cytosol] <=> Bicarbonate [extracellular space] + Acetylcholine [cytosol] + Reduced Glutathione [extracellular space] | several | - | SLCO1A2 | 14579113
Major Facilitator (Mfs) Tcdb:2.A.1.19.1 | Acetylcholine [extracellular space] <=> Acetylcholine [cytosol] | several | - | SLC22A1 | 12883891
Resistance-Nodulation-Cell Division (Rnd) Tcdb:2.A.60.1.14 | Bicarbonate [extracellular space] + Acetylcholine [cytosol] + Glutathionyl-Leuc4 [extracellular space] => Bicarbonate [cytosol] + Acetylcholine [extracellular space] + Glutathionyl-Leuc4 [cytosol] | several | - | SLCO1A2 | 14579113
Resistance-Nodulation-Cell Division (Rnd) Tcdb:2.A.60.1.14 | Bicarbonate [cytosol] + Cholate [extracellular space] + Glutathionyl-Leuc4 [cytosol] => Bicarbonate [extracellular space] + Cholate [cytosol] + Glutathionyl-Leuc4 [extracellular space] | several | - | SLCO1A2 | 11076394, 11076396, 14579113
Resistance-Nodulation-Cell Division (Rnd) Tcdb:2.A.60.1.14 | Bicarbonate [extracellular space] + Histamine [cytosol] + Glutathionyl-Leuc4 [extracellular space] => Bicarbonate [cytosol] + Histamine [extracellular space] + Glutathionyl-Leuc4 [cytosol] | several | - | SLCO1A2 | 14579113
Resistance-Nodulation-Cell Division (Rnd) Tcdb:2.A.60.1.14 | Bicarbonate [cytosol] + Chenodeoxycholate [extracellular space] + Glutathionyl-Leuc4 [cytosol] => Bicarbonate [extracellular space] + Chenodeoxycholate [cytosol] + Glutathionyl-Leuc4 [extracellular space] | several | - | SLCO1A2 | 11076394, 11076396, 14579113
Resistance-Nodulation-Cell Division (Rnd) Tcdb:2.A.60.1.14 | Bicarbonate [extracellular space] + Dopamine [cytosol] + Glutathionyl-Leuc4 [extracellular space] => Bicarbonate [cytosol] + Dopamine [extracellular space] + Glutathionyl-Leuc4 [cytosol] | several | - | SLCO1A2 | 14579113
Resistance-Nodulation-Cell Division (Rnd) Tcdb:2.A.60.1.14 | Bicarbonate [cytosol] + Taurochenodeoxycholate [extracellular space] + Glutathionyl-Leuc4 [cytosol] => Bicarbonate [extracellular space] + Taurochenodeoxycholate [cytosol] + Glutathionyl-Leuc4 [extracellular space] | several | - | SLCO1A2 | 11076394, 11076396, 14579113
Resistance-Nodulation-Cell Division (Rnd) Tcdb:2.A.60.1.14 | Bicarbonate [cytosol] + Reduced Glutathione [cytosol] + Dopamine [extracellular space] <=> Bicarbonate [extracellular space] + Dopamine [cytosol] + Reduced Glutathione [extracellular space] | several | - | SLCO1A2 | 14579113
Transport of Dopamine  via Sodium Symport (1:2), Reversible | 2 Sodium [extracellular space] + Dopamine [extracellular space] <=> 2 Sodium [cytosol] + Dopamine [cytosol] | several | - | SLC6A2 or SLC6A3 | 12719981
Transport of Dopamine via Uniport | Dopamine [extracellular space] <=> Dopamine [cytosol] | several | - | SLC22A3 or SLC22A2 or SLC22A2 or SLC22A5 | 12883891
Resistance-Nodulation-Cell Division (Rnd) Tcdb:2.A.60.1.14 | Bicarbonate [extracellular space] + Dopamine [cytosol] + 1-(S-Glutathionyl)-2,4-Dinitrobenzene [extracellular space] => Bicarbonate [cytosol] + Dopamine [extracellular space] + 1-(S-Glutathionyl)-2,4-Dinitrobenzene [cytosol] | several | - | SLCO1A2 | 14579113
Resistance-Nodulation-Cell Division (Rnd) Tcdb:2.A.60.1.14 | Bicarbonate [cytosol] + Cholate [extracellular space] + 1-(S-Glutathionyl)-2,4-Dinitrobenzene [cytosol] => Bicarbonate [extracellular space] + Cholate [cytosol] + 1-(S-Glutathionyl)-2,4-Dinitrobenzene [extracellular space] | several | - | SLCO1A2 | 11076394, 11076396, 14579113
Resistance-Nodulation-Cell Division (Rnd) Tcdb:2.A.60.1.14 | Bicarbonate [extracellular space] + Norepinephrine [cytosol] + 1-(S-Glutathionyl)-2,4-Dinitrobenzene [extracellular space] => Bicarbonate [cytosol] + Norepinephrine [extracellular space] + 1-(S-Glutathionyl)-2,4-Dinitrobenzene [cytosol] | several | - | SLCO1A2 | 14579113
Resistance-Nodulation-Cell Division (Rnd) Tcdb:2.A.60.1.14 | Bicarbonate [cytosol] + Glycocholate [extracellular space] + 1-(S-Glutathionyl)-2,4-Dinitrobenzene [cytosol] => Bicarbonate [extracellular space] + Glycocholate [cytosol] + 1-(S-Glutathionyl)-2,4-Dinitrobenzene [extracellular space] | several | - | SLCO1A2 | 11076394, 11076396, 14579113
Resistance-Nodulation-Cell Division (Rnd) Tcdb:2.A.60.1.14 | Bicarbonate [extracellular space] + Serotonin [cytosol] + 1-(S-Glutathionyl)-2,4-Dinitrobenzene [extracellular space] => Bicarbonate [cytosol] + Serotonin [extracellular space] + 1-(S-Glutathionyl)-2,4-Dinitrobenzene [cytosol] | several | - | SLCO1A2 | 14579113
Resistance-Nodulation-Cell Division (Rnd) Tcdb:2.A.60.1.14 | Bicarbonate [cytosol] + Chenodeoxycholate [extracellular space] + 1-(S-Glutathionyl)-2,4-Dinitrobenzene [cytosol] => Bicarbonate [extracellular space] + Chenodeoxycholate [cytosol] + 1-(S-Glutathionyl)-2,4-Dinitrobenzene [extracellular space] | several | - | SLCO1A2 | 11076394, 11076396, 14579113
Resistance-Nodulation-Cell Division (Rnd) Tcdb:2.A.60.1.14 | Bicarbonate [extracellular space] + Acetylcholine [cytosol] + 1-(S-Glutathionyl)-2,4-Dinitrobenzene [extracellular space] => Bicarbonate [cytosol] + Acetylcholine [extracellular space] + 1-(S-Glutathionyl)-2,4-Dinitrobenzene [cytosol] | several | - | SLCO1A2 | 14579113
Resistance-Nodulation-Cell Division (Rnd) Tcdb:2.A.60.1.14 | Bicarbonate [cytosol] + Taurocholic acid [extracellular space] + 1-(S-Glutathionyl)-2,4-Dinitrobenzene [cytosol] => Bicarbonate [extracellular space] + Taurocholic acid [cytosol] + 1-(S-Glutathionyl)-2,4-Dinitrobenzene [extracellular space] | several | - | SLCO1A2 | 11076394, 11076396, 14579113
Resistance-Nodulation-Cell Division (Rnd) Tcdb:2.A.60.1.14 | Bicarbonate [extracellular space] + Norepinephrine [cytosol] + S-Glutathionyl-Ethacrynic-Acid [extracellular space] => Bicarbonate [cytosol] + Norepinephrine [extracellular space] + S-Glutathionyl-Ethacrynic-Acid [cytosol] | several | - | SLCO1A2 | 14579113
Resistance-Nodulation-Cell Division (Rnd) Tcdb:2.A.60.1.14 | Bicarbonate [cytosol] + Cholate [extracellular space] + S-Glutathionyl-Ethacrynic-Acid [cytosol] => Bicarbonate [extracellular space] + Cholate [cytosol] + S-Glutathionyl-Ethacrynic-Acid [extracellular space] | several | - | SLCO1A2 | 11076394, 11076396, 14579113
Resistance-Nodulation-Cell Division (Rnd) Tcdb:2.A.60.1.14 | Bicarbonate [extracellular space] + Serotonin [cytosol] + S-Glutathionyl-Ethacrynic-Acid [extracellular space] => Bicarbonate [cytosol] + Serotonin [extracellular space] + S-Glutathionyl-Ethacrynic-Acid [cytosol] | several | - | SLCO1A2 | 14579113
Resistance-Nodulation-Cell Division (Rnd) Tcdb:2.A.60.1.14 | Bicarbonate [cytosol] + 3,3,5-Triiodo-L-Thyronine [extracellular space] + S-Glutathionyl-Ethacrynic-Acid [cytosol] => Bicarbonate [extracellular space] + 3,3,5-Triiodo-L-Thyronine [cytosol] + S-Glutathionyl-Ethacrynic-Acid [extracellular space] | several | - | SLCO1A2 | 11076396, 14579113
Resistance-Nodulation-Cell Division (Rnd) Tcdb:2.A.60.1.14 | Bicarbonate [extracellular space] + Dopamine [cytosol] + S-Glutathionyl-Ethacrynic-Acid [extracellular space] => Bicarbonate [cytosol] + Dopamine [extracellular space] + S-Glutathionyl-Ethacrynic-Acid [cytosol] | several | - | SLCO1A2 | 14579113
Resistance-Nodulation-Cell Division (Rnd) Tcdb:2.A.60.1.14 | Bicarbonate [cytosol] + Prostaglandin E2 [extracellular space] + S-Glutathionyl-Ethacrynic-Acid [cytosol] => Bicarbonate [extracellular space] + Prostaglandin E2 [cytosol] + S-Glutathionyl-Ethacrynic-Acid [extracellular space] | several | - | SLCO1A2 | 11076396, 14579113
Bicarbonate Transport (Na/Hco3 Symport) | Bicarbonate [extracellular space] + Sodium [extracellular space] <=> Bicarbonate [cytosol] + Sodium [cytosol] | several | - | SLC4A7 | 10993873, 14722772
Oxalate Transport via Bicarbonate Antiport | 2 Bicarbonate [cytosol] + Oxalate [extracellular space] => 2 Bicarbonate [extracellular space] + Oxalate [cytosol] | several | - | SLC26A2 or SLC26A1 or SLC26A1 or SLC26A1 or SLC26A3 | 12759755
Symport of Bicarbonate and Sodium | 3 Bicarbonate [extracellular space] + Sodium [extracellular space] <=> 3 Bicarbonate [cytosol] + Sodium [cytosol] | several | - | SLC4A5 or SLC4A4 or SLC4A5 or SLC4A5 or SLC4A5 | 11875267, 18077606
Sulfate Transport via Bicarbonate Antiport | 2 Bicarbonate [cytosol] + Sulfate [extracellular space] => 2 Bicarbonate [extracellular space] + Sulfate [cytosol] | several | - | SLC26A7 or SLC26A9 or SLC26A2 or SLC26A7 or SLC26A8 or SLC26A11 or SLC26A1 or SLC26A8 or SLC26A1 or SLC26A1 or SLC26A9 or SLC26A3 | 12759755
Transport of Deoxycholate, Antiport with Bicarbonate | Bicarbonate [extracellular space] + Deoxycholate [cytosol] <=> Bicarbonate [cytosol] + Deoxycholate [extracellular space] | several | - | - | 9334206
Resistance-Nodulation-Cell Division (Rnd) Tcdb:2.A.60.1.14 | Bicarbonate [cytosol] + Reduced Glutathione [cytosol] + Ursodeoxycholate [extracellular space] => Bicarbonate [extracellular space] + Reduced Glutathione [extracellular space] + Ursodeoxycholate [cytosol] | several | - | SLCO1A2 | 11076394, 11076396, 14579113
Ursodeoxycholic acid transport via bicarbonate countertransport | Bicarbonate [cytosol] + Ursodeoxycholate [extracellular space] <=> Bicarbonate [extracellular space] + Ursodeoxycholate [cytosol] | several | - | (SLCO1B3) or (SLCO1B1) or (SLC51B) or (SLC51A) | 25210150, 26579438
Resistance-Nodulation-Cell Division (Rnd) Tcdb:2.A.60.1.14 | Bicarbonate [cytosol] + Taurochenodeoxycholate [extracellular space] + 1-(S-Glutathionyl)-2,4-Dinitrobenzene [cytosol] => Bicarbonate [extracellular space] + Taurochenodeoxycholate [cytosol] + 1-(S-Glutathionyl)-2,4-Dinitrobenzene [extracellular space] | several | - | SLCO1A2 | 11076394, 11076396, 14579113
Bile Acid Intracellular Transport | Taurochenodeoxycholate [extracellular space] <=> Taurochenodeoxycholate [cytosol] | several | - | - | -
Resistance-Nodulation-Cell Division (Rnd) Tcdb:2.A.60.1.14 | Bicarbonate [cytosol] + 1-(S-Glutathionyl)-2,4-Dinitrobenzene [cytosol] + Ursodeoxycholate [extracellular space] => Bicarbonate [extracellular space] + 1-(S-Glutathionyl)-2,4-Dinitrobenzene [extracellular space] + Ursodeoxycholate [cytosol] | several | - | SLCO1A2 | 11076394, 11076396, 14579113
Resistance-Nodulation-Cell Division (Rnd) Tcdb:2.A.60.1.14 | Bicarbonate [cytosol] + L-Thyroxine [extracellular space] + Glutathionyl-Leuc4 [cytosol] => Bicarbonate [extracellular space] + L-Thyroxine [cytosol] + Glutathionyl-Leuc4 [extracellular space] | several | - | SLCO1A2 | 11076396, 14579113
T4 Transport via Facilitated Diffusion | L-Thyroxine [extracellular space] <=> L-Thyroxine [cytosol] | several | - | SLC16A2 | 12871948, 7981683
Resistance-Nodulation-Cell Division (Rnd) Tcdb:2.A.60.1.14 | Bicarbonate [cytosol] + 3,3,5-Triiodo-L-Thyronine [extracellular space] + Glutathionyl-Leuc4 [cytosol] => Bicarbonate [extracellular space] + 3,3,5-Triiodo-L-Thyronine [cytosol] + Glutathionyl-Leuc4 [extracellular space] | several | - | SLCO1A2 | 11076396, 14579113
T3 Transport via Facilitated Diffusion | 3,3,5-Triiodo-L-Thyronine [extracellular space] <=> 3,3,5-Triiodo-L-Thyronine [cytosol] | several | - | SLC16A2 | 12871948, 7981683
Transport by OATP1B Carriers into Extracellular Space | Bicarbonate [cytosol] + Coproporphyrin Iii [extracellular space] => Bicarbonate [extracellular space] + Coproporphyrin Iii [cytosol] | several | 3.6.3.44 | SLCO1B1 or SLCO1B3 or SLCO2B1 | 26383540
Passive Diffusion into Extracellular Space | Coproporphyrin Iii [cytosol] => Coproporphyrin Iii [extracellular space] | several | - | - | 5080415
Transport of Methylmalonate, Antiport with Sulphate | Sulfate [extracellular space] + Methylmalonate [cytosol] <=> Sulfate [cytosol] + Methylmalonate [extracellular space] | several | - | - | 18213522
Transport of Methylmalonate, Antiport with Phsophate | Orthophosphate [extracellular space] + Methylmalonate [cytosol] <=> Orthophosphate [cytosol] + Methylmalonate [extracellular space] | several | - | - | 18213522
Prostaglandin Uniport | Prostaglandin E2 [extracellular space] <=> Prostaglandin E2 [cytosol] | several | - | SLC22A2 or SLC22A2 or SLC22A1 | 12827517, 12883891, 9187257
Prostaglandine E2 Transport (ATP-Dependent) | Water [cytosol] + Adenosine Triphosphate [cytosol] + Prostaglandin E2 [cytosol] => Proton [cytosol] + Adenosine Diphosphate [cytosol] + Orthophosphate [cytosol] + Prostaglandin E2 [extracellular space] | several | - | ABCC4 | 11447229, 12637526, 12835412
Dopa Transport by Ent4 | Proton [extracellular space] + Dopamine [extracellular space] <=> Proton [cytosol] + Dopamine [cytosol] | several | - | SLC29A4 | -
HMR 9614 | Sodium [extracellular space] + Dopamine [extracellular space] => Sodium [cytosol] + Dopamine [cytosol] | several | - | SLC6A3 | -
Serotonin Uniport | Serotonin [extracellular space] <=> Serotonin [cytosol] | several | - | SLC22A1 or SLC22A2 or SLC22A2 | 12883891
Serotonin Transport by Ent4 | Proton [extracellular space] + Serotonin [extracellular space] <=> Proton [cytosol] + Serotonin [cytosol] | several | - | SLC29A4 | -
Transport of Norepinephrine  via Sodium Symport (1:2), Reversible | 2 Sodium [extracellular space] + Norepinephrine [extracellular space] <=> 2 Sodium [cytosol] + Norepinephrine [cytosol] | several | - | SLC6A2 or SLC6A3 | 12719981
Transport of Norepinephrine via Uniport | Norepinephrine [extracellular space] <=> Norepinephrine [cytosol] | several | - | SLC22A3 or SLC22A2 or SLC22A2 or SLC22A1 | 12883891
HMR 9615 | Sodium [extracellular space] + Norepinephrine [extracellular space] => Sodium [cytosol] + Norepinephrine [cytosol] | several | - | SLC6A2 or SLC6A3 | -
Bile Acid Intracellular Transport | Taurocholic acid [extracellular space] <=> Taurocholic acid [cytosol] | several | - | - | -
ABC Bile Acid Transporter | Water [cytosol] + Adenosine Triphosphate [cytosol] + Taurocholic acid [cytosol] => Proton [cytosol] + Adenosine Diphosphate [cytosol] + Orthophosphate [cytosol] + Taurocholic acid [extracellular space] | several | - | ABCC3 or ABCB11 or ABCC3 or ABCC3 or ABCC11 | 9738950, 9806540, 9813153
Histamine Uniport | Histamine [extracellular space] <=> Histamine [cytosol] | several | - | SLC22A3 or SLC22A2 or SLC22A2 or SLC22A5 | 12883891
Histamine Secretion via Secretory Vesicle (ATP Driven) | Water [cytosol] + Adenosine Triphosphate [cytosol] + Histamine [cytosol] => Proton [cytosol] + Adenosine Diphosphate [cytosol] + Orthophosphate [cytosol] + Histamine [extracellular space] | several | 2.7.1.1 | SLC18A1 or SLC18A2 | 12827358, 15383652
HMR_8670 | 2 Chloride [extracellular space] + Formate [cytosol] => 2 Chloride [cytosol] + Formate [extracellular space] | several | - | SLC26A6 | -
Major Facilitator (Mfs) Tcdb:2.A.1.13.1 | Acetoacetate [cytosol] + Formate [extracellular space] <=> Formate [cytosol] + Acetoacetate [extracellular space] | several | - | SLC16A1 | 12739169
Major Facilitator (Mfs) Tcdb:2.A.1.13.1 | Acetoacetate [cytosol] + Pyruvate [extracellular space] <=> Pyruvate [cytosol] + Acetoacetate [extracellular space] | several | - | SLC16A1 | 12739169
Major Facilitator (Mfs) Tcdb:2.A.1.13.1 | Acetoacetate [cytosol] + Acetate [extracellular space] <=> Acetate [cytosol] + Acetoacetate [extracellular space] | several | - | SLC16A1 | 12739169
Major Facilitator (Mfs) Tcdb:2.A.1.13.1 | 2-Hydroxybutyrate [cytosol] + Acetate [extracellular space] <=> 2-Hydroxybutyrate [extracellular space] + Acetate [cytosol] | several | - | SLC16A1 | 12739169
2-Hydroxybutyrate Symport with Proton | Proton [extracellular space] + 2-Hydroxybutyrate [extracellular space] <=> Proton [cytosol] + 2-Hydroxybutyrate [cytosol] | several | - | SLC16A3 or SLC16A7 or SLC16A1 | 10510291, 11101640, 12739169, 7835905, 8476015, 9425115, 9508842, 9649795, 9786900, 9824713
Major Facilitator (Mfs) Tcdb:2.A.1.13.1 | 2-Hydroxybutyrate [extracellular space] + Acetoacetate [cytosol] <=> 2-Hydroxybutyrate [cytosol] + Acetoacetate [extracellular space] | several | - | SLC16A1 | 12739169
Major Facilitator (Mfs) Tcdb:2.A.1.13.1 | 2-Hydroxybutyrate [cytosol] + Pyruvate [extracellular space] <=> Pyruvate [cytosol] + 2-Hydroxybutyrate [extracellular space] | several | - | SLC16A1 | 12739169
Major Facilitator (Mfs) Tcdb:2.A.1.13.1 | 2-Hydroxybutyrate [cytosol] + Formate [extracellular space] <=> 2-Hydroxybutyrate [extracellular space] + Formate [cytosol] | several | - | SLC16A1 | 12739169
Major Facilitator (Mfs) Tcdb:2.A.1.13.1 | 2-Hydroxybutyrate [cytosol] + Propionate [extracellular space] <=> 2-Hydroxybutyrate [extracellular space] + Propionate [cytosol] | several | - | SLC16A1 | 12739169
Major Facilitator (Mfs) Tcdb:2.A.1.13.1 | 2-Hydroxybutyrate [cytosol] + (S)-Lactate [extracellular space] <=> 2-Hydroxybutyrate [extracellular space] + (S)-Lactate [cytosol] | several | - | SLC16A1 | 12739169
Major Facilitator (Mfs) Tcdb:2.A.1.13.1 | 2-Hydroxybutyrate [cytosol] + Butyrate [extracellular space] <=> 2-Hydroxybutyrate [extracellular space] + Butyrate [cytosol] | several | - | SLC16A1 | 12739169
Major Facilitator (Mfs) Tcdb:2.A.1.13.1 | 2-Hydroxybutyrate [cytosol] + All-Trans-Retinoate [extracellular space] <=> 2-Hydroxybutyrate [extracellular space] + All-Trans-Retinoate [cytosol] | several | - | SLC16A1 | 12739169
Major Facilitator (Mfs) Tcdb:2.A.1.13.1 | 2-Hydroxybutyrate [cytosol] + 2-Oxoglutarate [extracellular space] <=> 2-Oxoglutarate [cytosol] + 2-Hydroxybutyrate [extracellular space] | several | - | SLC16A1 | 12739169
Major Facilitator (Mfs) Tcdb:2.A.1.13.1 | 2-Hydroxybutyrate [cytosol] + (R)-3-Hydroxybutyrate [extracellular space] <=> 2-Hydroxybutyrate [extracellular space] + (R)-3-Hydroxybutyrate [cytosol] | several | - | SLC16A1 | 12739169
Major Facilitator (Mfs) Tcdb:2.A.1.13.1 | (R)-3-Hydroxybutyrate [cytosol] + Pyruvate [extracellular space] <=> Pyruvate [cytosol] + (R)-3-Hydroxybutyrate [extracellular space] | several | - | SLC16A1 | 12739169
Major Facilitator (Mfs) Tcdb:2.A.1.13.1 | 2-Oxoglutarate [extracellular space] + (R)-3-Hydroxybutyrate [cytosol] <=> 2-Oxoglutarate [cytosol] + (R)-3-Hydroxybutyrate [extracellular space] | several | - | SLC16A1 | 12739169
Akg Transport via Sodium Symport | 3 Sodium [extracellular space] + 2-Oxoglutarate [extracellular space] <=> 2-Oxoglutarate [cytosol] + 3 Sodium [cytosol] | several | - | SLC13A3 or SLC13A3 | 10099705, 10794676
Major Facilitator (Mfs) Tcdb:2.A.1.13.1 | 2-Oxoglutarate [cytosol] + Pyruvate [extracellular space] <=> Pyruvate [cytosol] + 2-Oxoglutarate [extracellular space] | several | - | SLC16A1 | 12739169
Tcdb:2.A.29.2.4 Tcdb:2.A.29.16.1 | Sodium [extracellular space] + 2-Oxoglutarate [extracellular space] => 2-Oxoglutarate [cytosol] + Sodium [cytosol] | several | - | SLC25A19 or SLC25A21 | 11287335, 11327718
Major Facilitator (Mfs) Tcdb:2.A.1.13.1 | Acetate [cytosol] + 2-Oxoglutarate [extracellular space] <=> 2-Oxoglutarate [cytosol] + Acetate [extracellular space] | several | - | SLC16A1 | 12739169
Major Facilitator (Mfs) Tcdb:2.A.1.13.1 | Acetate [cytosol] + Pyruvate [extracellular space] <=> Pyruvate [cytosol] + Acetate [extracellular space] | several | - | SLC16A1 | 12739169
Major Facilitator (Mfs) Tcdb:2.A.1.13.1 | Acetate [extracellular space] + Formate [cytosol] <=> Acetate [cytosol] + Formate [extracellular space] | several | - | SLC16A1 | 12739169
Major Facilitator (Mfs) Tcdb:2.A.1.13.1 | Acetate [extracellular space] + Propionate [cytosol] <=> Acetate [cytosol] + Propionate [extracellular space] | several | - | SLC16A1 | 12739169
Major Facilitator (Mfs) Tcdb:2.A.1.13.1 | Acetate [extracellular space] + (S)-Lactate [cytosol] <=> Acetate [cytosol] + (S)-Lactate [extracellular space] | several | - | SLC16A1 | 12739169
Major Facilitator (Mfs) Tcdb:2.A.1.13.1 | Acetate [extracellular space] + Butyrate [cytosol] <=> Acetate [cytosol] + Butyrate [extracellular space] | several | - | SLC16A1 | 12739169
Major Facilitator (Mfs) Tcdb:2.A.1.13.1 | Acetate [extracellular space] + All-Trans-Retinoate [cytosol] <=> Acetate [cytosol] + All-Trans-Retinoate [extracellular space] | several | - | SLC16A1 | 12739169
Major Facilitator (Mfs) Tcdb:2.A.1.13.1 | Acetate [extracellular space] + (R)-3-Hydroxybutyrate [cytosol] <=> Acetate [cytosol] + (R)-3-Hydroxybutyrate [extracellular space] | several | - | SLC16A1 | 12739169
Major Facilitator (Mfs) Tcdb:2.A.1.13.1 | (R)-3-Hydroxybutyrate [cytosol] + Formate [extracellular space] <=> (R)-3-Hydroxybutyrate [extracellular space] + Formate [cytosol] | several | - | SLC16A1 | 12739169
Major Facilitator (Mfs) Tcdb:2.A.1.13.1 | (R)-3-Hydroxybutyrate [cytosol] + Propionate [extracellular space] <=> Propionate [cytosol] + (R)-3-Hydroxybutyrate [extracellular space] | several | - | SLC16A1 | 12739169
Major Facilitator (Mfs) Tcdb:2.A.1.13.1 | (R)-3-Hydroxybutyrate [cytosol] + Acetoacetate [extracellular space] <=> Acetoacetate [cytosol] + (R)-3-Hydroxybutyrate [extracellular space] | several | - | SLC16A1 | 12739169
Major Facilitator (Mfs) Tcdb:2.A.1.13.1 | Acetoacetate [cytosol] + Propionate [extracellular space] <=> Propionate [cytosol] + Acetoacetate [extracellular space] | several | - | SLC16A1 | 12739169
Major Facilitator (Mfs) Tcdb:2.A.1.13.1 | Acetoacetate [cytosol] + (S)-Lactate [extracellular space] <=> (S)-Lactate [cytosol] + Acetoacetate [extracellular space] | several | - | SLC16A1 | 12739169
Major Facilitator (Mfs) Tcdb:2.A.1.13.1 | Acetoacetate [cytosol] + All-Trans-Retinoate [extracellular space] <=> All-Trans-Retinoate [cytosol] + Acetoacetate [extracellular space] | several | - | SLC16A1 | 12739169
Major Facilitator (Mfs) Tcdb:2.A.1.13.1 | Acetoacetate [cytosol] + 2-Oxoglutarate [extracellular space] <=> 2-Oxoglutarate [cytosol] + Acetoacetate [extracellular space] | several | - | SLC16A1 | 12739169
Major Facilitator (Mfs) Tcdb:2.A.1.13.1 | Butyrate [cytosol] + Acetoacetate [extracellular space] <=> Acetoacetate [cytosol] + Butyrate [extracellular space] | several | - | SLC16A1 | 12739169
Acetoacetate Transport via Proton Symport | Proton [extracellular space] + Acetoacetate [extracellular space] <=> Proton [cytosol] + Acetoacetate [cytosol] | several | - | SLC16A1 or SLC16A7 | 10510291, 11101640, 12739169, 7835905, 8476015, 9425115, 9508842, 9649795, 9786900, 9824713

Subsystem: Transport, extracellular